Lreu_se (Lactobacillus_reuteri_MM41A_GEM): genome-scale metabolic model of Limosilactobacillus reuteri

The model has 1128 reactions, 1295 metabolites and 515 genes. Metabolites by compartment: cytosol_0 1133, extracellular_0 162.
The model file names no subsystems; reactions are grouped by the subsystem or pathway that their identifiers have in BiGG, VMH, KEGG or MetaCyc, so a group may be only a fragment of its pathway.

Subsystems (reactions, genes):
- Reactions with no subsystem: 328, 216
- Transport: 88, 63
- Exchange and demand reactions: 83, 0
- Pyrimidine metabolism: 59, 38
- Purine metabolism: 57, 41
- Fatty acid biosynthesis: 25, 6
- Porphyrin and chlorophyll metabolism: 25, 17
- Glycolysis / Gluconeogenesis: 20, 31
- Arginine and proline metabolism: 18, 16
- Galactose metabolism: 15, 10
- Pentose phosphate pathway: 14, 20
- Fatty acid elongation: 13, 2
- Glycine, serine and threonine metabolism: 13, 15
- Nicotinate and nicotinamide metabolism: 13, 11
- Folate biosynthesis: 11, 7
- Pantothenate and CoA biosynthesis: 11, 7
- Cysteine and methionine metabolism: 11, 14
- Amino sugar and nucleotide sugar metabolism: 11, 12
- Alanine, aspartate and glutamate metabolism: 10, 13
- Pentose and glucuronate interconversions: 10, 14
- Propanoate metabolism: 9, 15
- Glycerophospholipid metabolism: 9, 6
- One carbon pool by folate: 9, 6
- Terpenoid backbone biosynthesis: 9, 9
- Ubiquinone and other terpenoid-quinone biosynthesis: 9, 6
- Lysine biosynthesis: 8, 7
- Riboflavin metabolism: 8, 5
- Thiamine metabolism: 8, 8
- Peptidoglycan biosynthesis: 7, 4
- Fructose and mannose metabolism: 7, 7
- Pyruvate metabolism: 7, 14
- Naphthalene degradation: 7, 5
- Starch and sucrose metabolism: 6, 6
- Primary bile acid biosynthesis: 6, 3
- Anthocyanin biosynthesis: 6, 1
- Benzoate degradation: 5, 4
- Phenylalanine metabolism: 5, 4
- Streptomycin biosynthesis: 5, 6
- Valine, leucine and isoleucine degradation: 5, 2
- Histidine metabolism: 5, 5
- Glutathione metabolism: 4, 5
- Vitamin B6 metabolism: 4, 2
- Phenylpropanoid biosynthesis: 4, 1
- Glycerolipid metabolism: 4, 7
- Atrazine degradation: 4, 3
- Geraniol degradation: 4, 2
- Retinol metabolism: 4, 5
- Limonene and pinene degradation: 3, 2
- alpha-Linolenic acid metabolism: 3, 1
- Inositol phosphate metabolism: 3, 2
- Fatty Acid Degradation: 3, 6
- Aminobenzoate degradation: 3, 3
- Butanoate metabolism: 3, 2
- Polycyclic aromatic hydrocarbon degradation: 3, 2
- Lysine degradation: 3, 3
- Drug metabolism - cytochrome P450: 3, 4
- Glyoxylate and dicarboxylate metabolism: 3, 3
- Tryptophan metabolism: 3, 2
- Xylene degradation: 3, 2
- D-Glutamine and D-glutamate metabolism: 3, 3
- Sphingolipid metabolism: 2, 1
- Flavone and flavonol biosynthesis: 2, 2
- Methane metabolism: 2, 3
- Phenylalanine, tyrosine and tryptophan biosynthesis: 2, 1
- Ascorbate and aldarate metabolism: 2, 2
- Taurine and hypotaurine metabolism: 2, 3
- Steroid biosynthesis: 2, 1
- Carbon fixation in photosynthetic organisms: 2, 2
- Ether lipid metabolism: 2, 1
- Tyrosine metabolism: 2, 5
- superpathway of chorismate metabolism: 2, 1
- Chloroalkane and chloroalkene degradation: 2, 4
- adenosylcobalamin biosynthesis II (aerobic): 2, 1
- D-Alanine metabolism: 2, 2
- aerobic respiration I (cytochrome c): 2, 2
- Carotenoid biosynthesis: 2, 2
- Glycosphingolipid biosynthesis - ganglio series: 2, 2
- Zeatin biosynthesis: 2, 1
- Drug metabolism - other enzymes: 2, 2
- Biosynthesis of siderophore group nonribosomal peptides: 1, 1
- S-adenosyl-L-methionine cycle I: 1, 1
- Ethylbenzene degradation: 1, 1
- (aminomethyl)phosphonate degradation: 1, 1
- Phosphonate and phosphinate metabolism: 1, 1
- pyruvate fermentation to opines: 1, 1
- L-proline biosynthesis II (from arginine): 1, 1
- fructan biosynthesis: 1, 2
- glycerol degradation I: 1, 1
- citrate lyase activation: 1, 1
- Clavulanic acid biosynthesis: 1, 2
- acetyl-CoA fermentation to butanoate II: 1, 1
- Synthesis and degradation of ketone bodies: 1, 1
- 1,3-propanediol biosynthesis (engineered): 1, 1
- Lipoic acid metabolism: 1, 1
- Isoquinoline alkaloid biosynthesis: 1, 1
- succinoglycan biosynthesis: 1, 1
- DDT degradation: 1, 1
- Selenocompound metabolism: 1, 1
- rubber biosynthesis: 1, 1
- beta-Alanine metabolism: 1, 1
- Nitrogen metabolism: 1, 1
- Biotin metabolism: 1, 2
- sophoraflavanone G biosynthesis: 1, 1
- heterolactic fermentation: 1, 1
- ATP biosynthesis: 1, 5
- Dioxin degradation: 1, 1
- Citrate cycle (TCA cycle): 1, 1
- Lipopolysaccharide biosynthesis: 1, 1
- superpathway of methylglyoxal degradation: 1, 4
- dibenzothiophene desulfurization: 1, 1
- lactose degradation II: 1, 1
- Toluene degradation: 1, 1
- Cyanoamino acid metabolism: 1, 1
- Metabolism of xenobiotics by cytochrome P450: 1, 4
- L-methionine salvage from L-homocysteine: 1, 1
- L-lysine biosynthesis V: 1, 1
- Carbon fixation pathways in prokaryotes: 1, 1
- Styrene degradation: 1, 1
- C5-Branched dibasic acid metabolism: 1, 1
- sedoheptulose bisphosphate bypass: 1, 2
- pentose phosphate pathway (oxidative branch) I: 1, 1
- 2'-deoxymugineic acid phytosiderophore biosynthesis: 1, 1
- superpathway of pentose and pentitol degradation: 1, 1
- poly(ribitol phosphate) wall teichoic acid biosynthesis I (B. subtilis): 1, 0
- L-isoleucine degradation I: 1, 0
- L-leucine degradation I: 1, 0
- enterobacterial common antigen biosynthesis: 1, 0

Biomass reaction GramPositiveBiomass auto biomass: 0.00793966 Siroheme + 0.00793966 fe3 + 0.056954 L-Cysteine + 0.00793966 CoA + 0.00180606 Anteisoheptadecanoyllipoteichoic acid (n=24), linked, unsubstituted + 0.00858713 Isoheptadecanoylcardiolipin (B. subtilis) + 0.0134367 dGTP + 0.00180606 Stearoyllipoteichoic acid (n=24), linked, D-alanine substituted + 0.0424026 GTP + 0.00180606 Peptidoglycan polymer (n subunits) + 0.00180606 Isoheptadecanoyllipoteichoic acid (n=24), linked, D-alanine substituted + 0.00793966 Cu2+ + 0.00793966 S-Adenosyl-L-methionine + 0.00793966 FAD + 0.00180606 glycerol teichoic acid (n=45), linked, D-ala substituted + 0.176189 L-Phenylalanine + 0.00858713 phosphatidylethanolamine dioctadecanoyl + 0.00793966 ACP + 0.00793966 Fe2+ + 0.00793966 Tetrahydrofolate + 0.00793966 Cl- + 0.00793966 Ubiquinone-8 + 0.00180606 glycerol teichoic acid (n=45), linked, unsubstituted + 0.34746 L-Leucine + 0.00180606 Anteisoheptadecanoyllipoteichoic acid (n=24), linked, glucose substituted + 0.00793966 Mg + 0.00793966 Putrescine + 0.00180606 Isoheptadecanoyllipoteichoic acid (n=24), linked, unsubstituted + DNA replication + 0.00793966 Mn2+ + 0.00793966 Pyridoxal phosphate + 0.261005 L-Glutamine + 0.00858713 Dianteisoheptadecanoylphosphatidylglycerol + 0.216753 L-Serine + 0.00793966 Calomide + 0.0819482 L-Histidine + 0.267561 L-Alanine + 0.148326 L-Asparagine + 0.00793966 Riboflavin + 0.00180606 Stearoyllipoteichoic acid (n=24), linked, glucose substituted + 0.00793966 Co2+ + 0.0544956 L-Tryptophan + 0.0261242 CTP + 0.0134367 TTP + 0.00858713 Diisoheptadecanoylphosphatidylethanolamine + 0.00793966 Ca2+ + 0.148326 L-Aspartate + 0.00793966 Zn2+ + 0.307716 L-Valine + 41.2914 ATP + 0.00180606 Isoheptadecanoyllipoteichoic acid (n=24), linked, glucose substituted + 0.270429 L-Isoleucine + 0.113498 L-Methionine + 0.00793966 NAD + 41.257 H+ + 0.323695 L-Lysine + 0.00858713 Anteisoheptadecanoylcardiolipin (B. subtilis) + 0.00180606 tcam + 0.186842 L-Threonine + 0.00180606 Anteisoheptadecanoyllipoteichoic acid (n=24), linked, D-alanine substituted + 0.00180606 Bactoprenyl diphosphate + 0.00180606 glycerol teichoic acid (n=45), linked, glucose substituted + 0.00793966 TPP + 0.00793966 5-Methyltetrahydrofolate + 0.261005 L-Glutamate + 0.00793966 Heme + 0.0282247 UTP + 0.00793966 Spermidine + Protein biosynthesis + 0.0134367 dATP + 0.409331 Glycine + 0.00858713 Dianteisoheptadecanoylphosphatidylethanolamine + RNA transcription + 0.00793966 2-Demethylmenaquinone 8 + 0.0134367 dCTP + 0.00858713 Phosphatidylglycerol dioctadecanoyl + 0.00793966 10-Formyltetrahydrofolate + 0.00858713 Diisoheptadecanoylphosphatidylglycerol + 0.00180606 Isoheptadecanoyllipoteichoic acid (n=24), linked, N-acetyl-D-glucosamine + 0.00858713 Stearoylcardiolipin (B. subtilis) + 0.00793966 Sulfate + 0.193398 L-Arginine + 0.00793966 K+ + 0.00793966 GSH + 0.00180606 Stearoyllipoteichoic acid (n=24), linked, unsubstituted + 0.161028 L-Proline + 0.11104 L-Tyrosine + 0.00793966 Menaquinone 8 + 0.00180606 Anteisoheptadecanoyllipoteichoic acid (n=24), linked, N-acetyl-D-glucosamine + 0.00793966 NADP + 0.00180606 Stearoyllipoteichoic acid (n=24), linked, N-acetyl-D-glucosamine => 0.00793966 Dimethylbenzimidazole + 41.2491 Phosphate + Biomass + 41.257 ADP + 0.00722423 Peptidoglycan polymer (n-1 subunits) + 0.184893 PPi + 45.354 H2O + 0.00793966 Cobinamide + 0.00793966 apo-ACP